EMBL GEMs Providencia stuartii MRSN 2154: Transport, Outer Membrane
Organism: Providencia stuartii MRSN 2154
24 reactions and 13 genes.
The model file names no subsystems; reactions are grouped by the subsystem or pathway that their identifiers have in BiGG, VMH, KEGG or MetaCyc, so a group may be only a fragment of its pathway.

- 3,4-Dihydroxybenzoate [extracellular space] <=> 3,4-Dihydroxybenzoate [periplasm]. 3,4DHBZt2, no gene assigned.
- 3-Oxoadipate [extracellular space] <=> 3-Oxoadipate [periplasm]. 3OXOADPt LPAREN ex RPAREN, no gene assigned.
- Arsenate [extracellular space] <=> Arsenate [periplasm]. Arsenate transporter (extracellular to periplasm), no gene assigned.
- Benzoate [extracellular space] <=> Benzoate [periplasm]. Benzoate transport via diffusion (extracellular to periplasm), no gene assigned.
- Chloramphenicol [periplasm] + H+ [periplasm] => H+ [cytosol] + Chloramphenicol [extracellular space]. Chloramphenicol transport via TolC system, encoded by (WP_004922461.1 and VQ573_RS05465 and tolC) or (WP_004922461.1 and tolC and VQ573_RS18335).
- Dodecanoate (n-C12:0) [extracellular space] => Dodecanoate (n-C12:0) [periplasm]. Fatty acid (dodecanoate) transport via facilitated irreversible diffusion (extracellular to periplasm), encoded by fadL.
- Doxorubicin [periplasm] + H+ [periplasm] => H+ [cytosol] + Doxorubicin [extracellular space]. Doxorubicin transport via TolC system, encoded by (WP_004922461.1 and VQ573_RS05465 and tolC) or (WP_004922461.1 and tolC and VQ573_RS18335).
- Fe-enterobactin [extracellular space] + H+ [periplasm] => H+ [cytosol] + Fe-enterobactin [periplasm]. Fe-enterobactin transport via ton system (extracellular), encoded by tolR and VQ573_RS09510 and exbB and VQ573_RS05920.
- Fusidic acid [periplasm] + H+ [periplasm] => H+ [cytosol] + Fusidic acid [extracellular space]. Fusidic acid transport via TolC system, encoded by (WP_004922461.1 and VQ573_RS05465 and tolC) or (WP_004922461.1 and tolC and VQ573_RS18335).
- Hexadecanoate (n-C16:0) [extracellular space] => Hexadecanoate (n-C16:0) [periplasm]. Hexadecanoate transport via facilitated irreversible diffusion (extracellular to periplasm), encoded by fadL.
- Hexadecenoate (n-C16:1) [extracellular space] => Hexadecenoate (n-C16:1) [periplasm]. Hexadecenoate transport via facilitated irreversible diffusion (extracellular to periplasm), encoded by fadL.
- 4-Hydroxyphenylacetate [extracellular space] <=> 4-Hydroxyphenylacetate [periplasm]. 4-hydroxyphenylacetate transport via diffusion (extracellular to periplasm), encoded by VQ573_RS09730 or mak or WP_041705239.1.
- H+ [periplasm] + Minocycline [periplasm] => H+ [cytosol] + Minocycline [extracellular space]. Minocycline transport via TolC system, encoded by (WP_004922461.1 and VQ573_RS05465 and tolC) or (WP_004922461.1 and tolC and VQ573_RS18335).
- Octadecanoate (n-C18:0) [extracellular space] => Octadecanoate (n-C18:0) [periplasm]. Octadecanoate transport via facilitated irreversible diffusion (extracellular to periplasm), encoded by fadL.
- Octadecenoate (n-C18:1) [extracellular space] => Octadecenoate (n-C18:1) [periplasm]. Octadecenoate (n-C18:1) transport via facilitated irreversible diffusion (extracellular to periplasm), encoded by fadL.
- H+ [periplasm] + Salmochelin-S4-Fe-III [extracellular space] => H+ [cytosol] + Salmochelin-S4-Fe-III [periplasm]. Salmochelin S4 Fe III transport via ton system extracellular, encoded by (tolR and VQ573_RS09510 and VQ573_RS00855 and exbB) or (tolR and VQ573_RS09510 and exbB and VQ573_RS05920).
- Tetradecanoate (n-C14:0) [extracellular space] => Tetradecanoate (n-C14:0) [periplasm]. Tetradecanoate transport via facilitated irreversible diffusion (extracellular to periplasm), encoded by fadL.
- Tetradecenoate (n-C14:1) [extracellular space] => Tetradecenoate (n-C14:1) [periplasm]. Tetradecenoate transport via facilitated irreversible diffusion (extracellular to periplasm), encoded by fadL.
- H+ [periplasm] + Tetracycline [periplasm] => H+ [cytosol] + Tetracycline [extracellular space]. Tetracycline transport via TolC system, encoded by (WP_004922461.1 and VQ573_RS05465 and tolC) or (WP_004922461.1 and tolC and VQ573_RS18335).
- Vanillin [extracellular space] <=> Vanillin [periplasm]. Vanillin transport via diffusion  extracellular to periplasm, no gene assigned.
- Novobiocin [extracellular space] <=> Novobiocin [periplasm]. Novobiocin transport via diffusion (extracellular to periplasm), spontaneous (no gene).
- H+ [periplasm] + Novobiocin [periplasm] => H+ [cytosol] + Novobiocin [extracellular space]. Novobiocin transport via TolC system, encoded by (WP_004922461.1 and VQ573_RS05465 and tolC) or (WP_004922461.1 and tolC and VQ573_RS18335).
- Rifampin [extracellular space] <=> Rifampin [periplasm]. Rifampin transport via diffusion (extracellular to periplasm), spontaneous (no gene).
- H+ [periplasm] + Rifampin [periplasm] => H+ [cytosol] + Rifampin [extracellular space]. Rifampin transport via TolC system, encoded by (WP_004922461.1 and VQ573_RS05465 and tolC) or (WP_004922461.1 and tolC and VQ573_RS18335).

Genes: WP_004922461.1, VQ573_RS05465, tolC, VQ573_RS18335, fadL, tolR, VQ573_RS09510, exbB, VQ573_RS05920, VQ573_RS09730, mak, WP_041705239.1, VQ573_RS00855